One subsystem of model_modified (SysBioChalmers/EnzymeConstrained_humanModels), a genome-scale metabolic model of Homo sapiens: 37 reactions and 30 genes.

1. Linoleoyl Coenzyme A, Ferrocytochrome B5:Oxygen Oxidoreductase (6, 7 Cis-Dehydrogenating), EC 1.14.19.3
   H+ + linoleoyl-CoA + NADPH + O2 -> gamma-linolenoyl-CoA + 2 H2O + NADP+  (cytosol)
   Genes: FADS1 or FADS3

2. HMR_2371, EC 2.3.1.199
   gamma-linolenoyl-CoA + H+ + malonyl-CoA -> 3-oxo-dihomo-gamma-linolenoyl-CoA + CO2 + CoA  (cytosol)
   Genes: ELOVL1 or ELOVL7 or ELOVL6
   Evidence: PMID 10970790

3. HMR 2374
   3-oxo-dihomo-gamma-linolenoyl-CoA + H+ + NADPH -> 3(S)-hydroxy-dihomo-gamma-linolenoyl-CoA + NADP+  (cytosol)

4. HMR 2376
   3(S)-hydroxy-dihomo-gamma-linolenoyl-CoA -> H2O + trans-2-cis,cis,cis-8,11,14-eicosatetraenoyl-CoA  (cytosol)

5. HMR_2378, EC 1.3.1.93
   H+ + NADPH + trans-2-cis,cis,cis-8,11,14-eicosatetraenoyl-CoA -> dihomo-gamma-linolenoyl-CoA + NADP+  (cytosol)
   Genes: TECR
   Evidence: PMID 10970790

6. HMR 2380, EC 1.14.19.-
   dihomo-gamma-linolenoyl-CoA + H+ + NADPH + O2 -> arachidonyl-CoA + 2 H2O + NADP+  (cytosol)
   Genes: FADS1 or FADS3

7. HMR_2383, EC 2.3.1.199
   arachidonyl-CoA + H+ + malonyl-CoA -> 3-oxo-docosa-7,10,13,16-all-cis-tetraenoyl-CoA + CO2 + CoA  (cytosol)
   Genes: ELOVL1 or ELOVL7 or ELOVL6
   Evidence: PMID 10970790

8. HMR_2387, EC 1.1.1.330
   3-oxo-docosa-7,10,13,16-all-cis-tetraenoyl-CoA + H+ + NADPH -> 3(S)-hydroxy-docosa-7,10,13,16-all-cis-tetraenoyl-CoA + NADP+  (cytosol)
   Genes: HSD17B12
   Evidence: PMID 10970790

9. HMR_2389, EC 4.2.1.134
   3(S)-hydroxy-docosa-7,10,13,16-all-cis-tetraenoyl-CoA -> (2E,7Z,10Z,13Z,16Z)-docosapentaenoyl-CoA + H2O  (cytosol)
   Genes: HACD3 or HIGD2A or HACD1 or HACD2
   Evidence: PMID 10970790

10. HMR_2415, EC 2.3.1.199
   dihomo-gamma-linolenoyl-CoA + H+ + malonyl-CoA -> 3-oxo-docosa-cis,cis,cis-10,13,16-trienoyl-CoA + CO2 + CoA  (cytosol)
   Genes: ELOVL1 or ELOVL7 or ELOVL6
   Evidence: PMID 10970790

11. HMR_2417, EC 1.1.1.330
   3-oxo-docosa-cis,cis,cis-10,13,16-trienoyl-CoA + H+ + NADPH -> 3(S)-hydroxy-10,13,16-all-cis-docosatrienoyl-CoA + NADP+  (cytosol)
   Genes: HSD17B12
   Evidence: PMID 10970790

12. HMR_2419, EC 4.2.1.134
   3(S)-hydroxy-10,13,16-all-cis-docosatrienoyl-CoA -> H2O + trans,cis,cis,cis-2,10,13,16-docosatetraenoyl-CoA  (cytosol)
   Genes: HACD3 or HIGD2A or HACD1 or HACD2
   Evidence: PMID 10970790

13. HMR_2421, EC 1.3.1.93
   H+ + NADPH + trans,cis,cis,cis-2,10,13,16-docosatetraenoyl-CoA -> 10,13,16-docosatrienoyl-CoA + NADP+  (cytosol)
   Genes: TECR
   Evidence: PMID 10970790

14. Very-Long-Chain 3-Oxoacyl Coenzyme A Synthase, EC 2.3.1.199
   (7Z,10Z,13Z,16Z)-docosatetraenoyl-CoA + H+ + malonyl-CoA -> 3-oxo-tetracosa-9,12,15,18-all-cis-tetraenoyl-CoA + CO2 + CoA  (cytosol)
   Genes: ELOVL1 or ELOVL7 or ELOVL6

15. HMR_2397, EC 1.1.1.330
   3-oxo-tetracosa-9,12,15,18-all-cis-tetraenoyl-CoA + H+ + NADPH -> 3(S)-hydroxy-tetracosa-12,15,18,21-all-cis-tetraenoyl-CoA + NADP+  (cytosol)
   Genes: HSD17B12
   Evidence: PMID 10970790

16. HMR_2399, EC 4.2.1.134
   3(S)-hydroxy-tetracosa-12,15,18,21-all-cis-tetraenoyl-CoA -> 2-trans-9,12,15,18-all-cis-tetracosapentaenoyl-CoA + H2O  (cytosol)
   Genes: HACD3 or HIGD2A or HACD1 or HACD2
   Evidence: PMID 10970790

17. HMR_2401, EC 1.3.1.93
   2-trans-9,12,15,18-all-cis-tetracosapentaenoyl-CoA + H+ + NADPH -> (9Z,12Z,15Z,18Z)-tetracosatetraenoyl-CoA + NADP+  (cytosol)
   Genes: TECR
   Evidence: PMID 10970790

18. HMR_2408, EC 1.3.3.6
   (6Z,9Z,12Z,15Z,18Z)-tetracosapentaenoyl-CoA + O2 -> H2O2 + trans-2-all-cis-6,9,12,15,18-tetracosahexaenoyl-CoA  (peroxisome)
   Genes: ACOX3 or ACOX1
   Evidence: PMID 11734209

19. HMR_2409, EC 4.2.1.17
   H2O + trans-2-all-cis-6,9,12,15,18-tetracosahexaenoyl-CoA -> 3(S)-hydroxy-tetracosa-6,9,12,15,18-all-cis-pentaenoyl-CoA  (peroxisome)
   Genes: HADHA and EHHADH and ECI1 and ECI2
   Evidence: PMID 11734209

20. HMR_2410, EC 1.1.1.35, 1.1.1.211
   3(S)-hydroxy-tetracosa-6,9,12,15,18-all-cis-pentaenoyl-CoA + NAD+ -> 3-oxo-all-cis-6,9,12,15,18-tetracosapentaenoyl-CoA + H+ + NADH  (peroxisome)
   Genes: ACAA1 and EHHADH and HSD17B4
   Evidence: PMID 11734209

21. HMR_2411, EC 2.3.1.16
   3-oxo-all-cis-6,9,12,15,18-tetracosapentaenoyl-CoA + CoA -> (4Z,7Z,10Z,13Z,16Z)-docosapentaenoyl-CoA + acetyl-CoA  (peroxisome)
   Genes: ACAA1 and MYO5B
   Evidence: PMID 11734209

22. HMR_2423, EC 2.3.1.199
   H+ + linoleoyl-CoA + malonyl-CoA -> 3-oxoeicosa-cis,cis-11,14-dienoyl-CoA + CO2 + CoA  (cytosol)
   Genes: ELOVL1 or ELOVL7 or ELOVL6
   Evidence: PMID 10970790

23. HMR_2426, EC 1.1.1.330
   3-oxoeicosa-cis,cis-11,14-dienoyl-CoA + H+ + NADPH -> (3S)-hydroxy-eicosa-cis,cis-11,14-dienoyl-CoA + NADP+  (cytosol)
   Genes: HSD17B12
   Evidence: PMID 10970790

24. HMR_2428, EC 4.2.1.134
   (3S)-hydroxy-eicosa-cis,cis-11,14-dienoyl-CoA -> H2O + trans,cis,cis-2,11,14-eicosatrienoyl-CoA  (cytosol)
   Genes: HACD3 or HIGD2A or HACD1 or HACD2
   Evidence: PMID 10970790

25. HMR_2430, EC 1.3.1.93
   H+ + NADPH + trans,cis,cis-2,11,14-eicosatrienoyl-CoA -> (11Z,14Z)-eicosadienoyl-CoA + NADP+  (cytosol)
   Genes: TECR
   Evidence: PMID 10970790

26. Very-Long-Chain 3-Oxoacyl Coenzyme A Synthase, EC 2.3.1.199
   (11Z,14Z)-eicosadienoyl-CoA + H+ + malonyl-CoA -> 3-oxodocasa-cis,cis-13,16-dienoyl-CoA + CO2 + CoA  (cytosol)
   Genes: ELOVL1 or ELOVL7 or ELOVL6
   Evidence: PMID 10970790

27. Very-Long-Chain 3-Oxoacyl Coenzyme A Reductase, EC 1.1.1.330
   3-oxodocasa-cis,cis-13,16-dienoyl-CoA + H+ + NADPH -> (3S)-hydroxy-docasa-cis,cis-13,16-dienoyl-CoA + NADP+  (cytosol)
   Genes: HSD17B12
   Evidence: PMID 10970790

28. Very-Long-Chain (3R)-3-Hydroxyacyl Coenzyme A Dehydratase, EC 4.2.1.134
   (3S)-hydroxy-docasa-cis,cis-13,16-dienoyl-CoA -> H2O + trans,cis,cis-2,13,16-docasatrienoyl-CoA  (cytosol)
   Genes: HACD3 or HIGD2A or HACD1 or HACD2
   Evidence: PMID 10970790

29. Very-Long-Chain Enoyl Coenzyme A Reductase, EC 1.3.1.93
   H+ + NADPH + trans,cis,cis-2,13,16-docasatrienoyl-CoA -> (13Z,16Z)-docosadienoyl-CoA + NADP+  (cytosol)
   Genes: TECR
   Evidence: PMID 10970790

30. Medium-Chain Acyl Coenzyme A Dehydrogenase, EC 1.3.8.7, 1.3.8.8, 1.3.8.9, 1.3.99.-
   FAD + gamma-linolenoyl-CoA -> (2E,6Z,9Z,12Z)-octadecatetraenoyl-CoA + FADH2  (mitochondria)
   Genes: ACADVL or ACADM or ACAD9
   Evidence: PMID 10407780, 7775433

31. Enoyl Coenzyme A Hydratase, EC 4.2.1.17
   (2E,6Z,9Z,12Z)-octadecatetraenoyl-CoA + H2O -> 3(S)-hydroxy-(6Z,9Z,12Z)-octadecatrienoyl-CoA  (mitochondria)
   Genes: HADHA and EHHADH and ECHS1
   Evidence: PMID 10407780, 7775433

32. 3-Hydroxyacyl Coenzyme A Dehydrogenase, EC 1.1.1.35, 1.1.1.211
   3(S)-hydroxy-(6Z,9Z,12Z)-octadecatrienoyl-CoA + NAD+ <-> 3-oxo-(6Z,9Z,12Z)-octadecatrienoyl-CoA + H+ + NADH  (mitochondria)
   Genes: HSD17B10 and HADHA and HADH
   Evidence: PMID 10407780, 7775433

33. Acetyl Coenzyme A C-Acyltransferase, EC 2.3.1.16, 1.1.1.211
   (4Z,7Z,10Z)-hexadecatrienoyl-CoA + acetyl-CoA <-> 3-oxo-(6Z,9Z,12Z)-octadecatrienoyl-CoA + CoA  (mitochondria)
   Genes: HADHA and HADHB and ACAA2
   Evidence: PMID 10407780, 7775433

34. Medium-Chain Acyl Coenzyme A Dehydrogenase, EC 1.3.8.7, 1.3.8.8, 1.3.8.9, 1.3.99.-
   (4Z,7Z,10Z)-hexadecatrienoyl-CoA + O2 -> (2E,4Z,7Z,10Z)-hexadecatetraenoyl-CoA + H2O2  (mitochondria)
   Genes: ACADVL or ACADM or ACAD9
   Evidence: PMID 10407780, 7775433

35. 2, 4-Dienoyl Coenzyme A Reductase (NADPH), EC 1.3.1.34
   (2E,4Z,7Z,10Z)-hexadecatetraenoyl-CoA + H+ + NADPH <-> (3Z,7Z,10Z)-hexadecatrienoyl-CoA + NADP+  (mitochondria)
   Genes: DECR1 or DECR2
   Evidence: PMID 10407780, 7775433

36. HMR_3458, EC 5.3.3.8
   (3Z,7Z,10Z)-hexadecatrienoyl-CoA -> trans,cis,cis-2,7,10-hexadecatrienoyl-CoA  (mitochondria)
   Genes: ECI1 or ECI2
   Evidence: PMID 10407780, 7775433

37. HMR 2393
   (7Z,10Z,13Z,16Z)-docosatetraenoyl-CoA + H+ + NADPH + O2 -> (4Z,7Z,10Z,13Z,16Z)-docosapentaenoyl-CoA + 2 H2O + NADP+  (cytosol)

Subsystem: Omega-6 fatty acid metabolism